Pantothenate and CoA biosynthesis in Alkalihalobacillus alcalophilus ATCC 27647 = CGMCC 1.3604
Subsystem of 1218173.9 (emmamglass/ProbioticsAndWomensHealth), a genome-scale metabolic model of Alkalihalobacillus alcalophilus ATCC 27647 = CGMCC 1.3604. It holds 14 reactions and 17 genes.
The model file names no subsystems; reactions are grouped by the subsystem or pathway that their identifiers have in BiGG, VMH, KEGG or MetaCyc, so a group may be only a fragment of its pathway.
The model names genes by KEGG entries, such as gtl:EP073_03675. These are probably homologs, not this organism's own genes.

reaction | equation | compartment | EC | gene rule | PMID
(R)-Pantoate:NADP+ 2-oxidoreductase | Pantoate + NADP ⇌ 2-Dehydropantoate + NADPH + H+ | cytosol | 1.1.1.169 | gtl:EP073_03675 or vne:CFK40_20270 or agn:AFK25_05170 | -
3-CH3-2-OXOBUTANOATE-OH-CH3-XFER-RXN | H2O + 3-Methyl-2-oxobutanoate + 5-10-Methylenetetrahydrofolate ⇌ Tetrahydrofolate + 2-Dehydropantoate | cytosol | 2.1.2.11 | bpf:BpOF4_15600 | -
Acetolactate Synthase | 2 Pyruvate + H+ → ALCTT + CO2 | cytosol | 2.2.1.6 | bpf:BpOF4_03025 or bkw:BkAM31D_18285 | -
2,3-Dihydroxy-3-Methylbutanoate:Nadp+ Oxidoreductase (Isomerizing) | NADPH + H+ + ALCTT ⇌ NADP + 2,3-Dihydroxy-isovalerate | cytosol | 1.1.1.86 | bkw:BkAM31D_18280 | -
2,3-Dihydroxy-3-methylbutanoate hydro-lyase | 2,3-Dihydroxy-isovalerate → H2O + 3-Methyl-2-oxobutanoate | cytosol | 4.2.1.9 | bkw:BkAM31D_18300 | -
CoA:apo-[acyl-carrier-protein] pantetheinephosphotransferase | apo-ACP + CoA ⇌ Adenosine 3-5-bisphosphate + ACP | cytosol | 2.7.8.-, 2.7.8.7 | bha:BH0518 | -
ATP:pantothenate 4'-phosphotransferase | Pantetheine + ATP ⇌ Phosphopantetheine + ADP + H+ | cytosol | 2.7.1.33, 2.7.1.34 | bpf:BpOF4_08330 or bpf:BpOF4_02045 | -
Dephospho-CoA nucleotidohydrolase | Dephospho-CoA + H2O ⇌ Phosphopantetheine + AMP + 2 H+ | cytosol | 3.6.1.9 | gan:UMN179_00925 | -
Pantetheine-Phosphate Adenylyltransferase | ATP + Phosphopantetheine → PPi + Dephospho-CoA | cytosol | 2.7.7.3 | bpf:BpOF4_00795 | -
Dephospho-Coa Kinase | ATP + Dephospho-CoA → ADP + CoA + H+ | cytosol | 2.7.1.24 | aqt:FN924_11920 or kphy:AOZ06_41255 | -
ATP:pantothenate 4'-phosphotransferase | ATP + PAN ⇌ ADP + H+ + 4-phosphopantothenate | cytosol | 2.7.1.33 | bpf:BpOF4_08330 or bpf:BpOF4_02045 | -
(R)-4'-Phosphopantothenate:L-Cysteine Ligase | 4-phosphopantothenate + CTP + L-Cysteine → PPi + CMP + 2 H+ + (R)-4'-Phosphopantothenoyl-L-cysteine | cytosol | 6.3.2.5 | bkw:BkAM31D_15035 or tag:Tagg_0658 | -
N-[(R)-4'-Phosphopantothenoyl]-L-cysteine carboxy-lyase | (R)-4'-Phosphopantothenoyl-L-cysteine + H+ → CO2 + Phosphopantetheine | cytosol | 4.1.1.36 | bkw:BkAM31D_15035 or tag:Tagg_0658 | -
ATP:pantothenate 4'-phosphotransferase | N-Pantothenoylcysteine + ATP ⇌ ADP + H+ + (R)-4'-Phosphopantothenoyl-L-cysteine | cytosol | 2.7.1.33 | bpf:BpOF4_08330 or bpf:BpOF4_02045 | -

Genes: gan:UMN179_00925, bkw:BkAM31D_18300, gtl:EP073_03675, vne:CFK40_20270, agn:AFK25_05170, bpf:BpOF4_03025, bkw:BkAM31D_18285, bha:BH0518, bkw:BkAM31D_15035, tag:Tagg_0658, bpf:BpOF4_00795, bpf:BpOF4_08330, bpf:BpOF4_02045, bpf:BpOF4_15600, aqt:FN924_11920, kphy:AOZ06_41255, bkw:BkAM31D_18280